One subsystem of Path2Models BMID000000141896, a genome-scale metabolic model of Deinococcus maricopensis (strain DSM 21211 / LMG 22137 / NRRL B-23946 / LB-34): 34 reactions and 52 genes.
The model assigns no subsystems; reactions are grouped by the KEGG pathway of their KEGG reaction, so a group may be only a fragment of its pathway. Arrows are two-way because the pipeline did not curate directions.

reaction | equation | compartment | EC | gene rule | PMID
UDP-glucose 4-epimerase | UDP-D-glucose(2-) ⇌ UDP-alpha-D-galactose | intracellular | 5.1.3.2 | Deima_2748 or MetaCyc_GHZG_2804_MONOMER or MetaCyc_GHZG_3026_MONOMER | -
UDP-glucose:alpha-D-galactose-1-phosphate uridylyltransferase | alpha-D-galactose 1-phosphate(2-) + UDP-D-glucose(2-) ⇌ alpha-D-glucose 1-phosphate(2-) + UDP-alpha-D-galactose | intracellular | 2.7.7.12 | Deima_1381 or MetaCyc_GHZG_1423_MONOMER | -
alpha-D-Glucose 1-phosphate 1,6-phosphomutase | alpha-D-glucose 6-phosphate(2-) ⇌ alpha-D-glucose 1-phosphate(2-) | intracellular | 5.4.2.10, 5.4.2.2, 5.4.2.5, 5.4.2.6, 5.4.2.8 | Deima_1394 or MetaCyc_GHZG_1436_MONOMER | -
CTP:alpha-D-glucose-1-phosphate cytidylyltransferase | H(+) + diphosphate(3-) + CDP-D-glucose(2-) ⇌ H(+) + CTP(3-) + alpha-D-glucose 1-phosphate(2-) | intracellular | 2.7.7.33 | Deima_0167 or MetaCyc_GHZG_171_MONOMER | -
ATP:alpha-D-glucose-1-phosphate adenylyltransferase | H(+) + ATP + alpha-D-glucose 1-phosphate(2-) ⇌ diphosphate(3-) + ADP-D-glucose | intracellular | 2.7.7.27 | Deima_0570 or Deima_1785 or MetaCyc_GHZG_584_MONOMER or MetaCyc_GHZG_1831_MONOMER | -
UTP:N-acetyl-alpha-D-glucosamine-1-phosphate uridylyltransferase | H(+) + diphosphate(3-) + UDP-N-acetyl-alpha-D-glucosamine(2-) ⇌ H(+) + UTP (3-) + N-acetyl-alpha-D-glucosamine 1-phosphate(2-) | intracellular | 2.7.7.23 | Deima_1188 or MetaCyc_GHZG_1227_MONOMER | -
Acetyl-CoA:D-glucosamine-1-phosphate N-acetyltransferase | H(+) + CoA + N-acetyl-alpha-D-glucosamine 1-phosphate(2-) ⇌ acetyl-CoA(4-) + alpha-D-glucosamine 1-phosphate(1-) | intracellular | 2.3.1.157 | Deima_1188 or MetaCyc_GHZG_1227_MONOMER | -
acetyl-CoA:D-glucosamine-6-phosphate N-acetyltransferase | H(+) + CoA + N-acetyl-D-glucosamine 6-phosphate ⇌ acetyl-CoA(4-) + 2-ammonio-2-deoxy-D-glucopyranose 6-phosphate(1-) | intracellular | 2.3.1.4 | Deima_0540 | -
L-glutamine:D-fructose-6-phosphate isomerase (deaminating) | L-glutamine zwitterion + beta-D-fructofuranose 6-phosphate(2-) ⇌ 2-ammonio-2-deoxy-D-glucopyranose 6-phosphate(1-) + L-glutamate | intracellular | 2.6.1.16 | Deima_0539 or Deima_2815 or Deima_3054 or MetaCyc_GHZG_550_MONOMER or MetaCyc_GHZG_2872_MONOMER | -
N-Acetyl-D-glucosamine-6-phosphate amidohydrolase | H2O + N-acetyl-D-glucosamine 6-phosphate ⇌ acetate + 2-ammonio-2-deoxy-D-glucopyranose 6-phosphate(1-) | intracellular | 3.5.1.25 | Deima_0540 or MetaCyc_GHZG_551_MONOMER | -
D-Glucosamine 1-phosphate 1,6-phosphomutase | alpha-D-glucosamine 1-phosphate(1-) ⇌ 2-ammonio-2-deoxy-D-glucopyranose 6-phosphate(1-) | intracellular | 5.4.2.10, 5.4.2.2 | Deima_1032 or MetaCyc_GHZG_1066_MONOMER | -
D-glucosamine-6-phosphate aminohydrolase (ketol isomerizing) | H2O + 2-ammonio-2-deoxy-D-glucopyranose 6-phosphate(1-) ⇌ NH4(+) + beta-D-fructofuranose 6-phosphate(2-) | intracellular | 3.5.99.6 | Deima_3054 or Deima_0539 or Deima_2815 or MetaCyc_GHZG_2433_MONOMER | -
alpha-D-Glucose 6-phosphate ketol-isomerase | beta-D-fructofuranose 6-phosphate(2-) ⇌ alpha-D-glucose 6-phosphate(2-) | intracellular | 5.3.1.9 | Deima_2445 or MetaCyc_GHZG_2498_MONOMER | -
ATP:alpha-D-glucose 6-phosphotransferase | H(+) + alpha-D-glucose 6-phosphate(2-) + ADP ⇌ ATP + alpha-D-glucose | intracellular | 2.7.1.1, 2.7.1.2 | Deima_2984 or Deima_3077 or Deima_2807 | -
Polyphosphate:D-glucose 6-phosphotransferase | an oligophosphate + alpha-D-glucose ⇌ an oligophosphate + alpha-D-glucose 6-phosphate(2-) | intracellular | 2.7.1.63 | Deima_2807 or Deima_2984 or Deima_3077 | -
ATP:D-fructose 6-phosphotransferase | H(+) + ADP + beta-D-fructofuranose 6-phosphate(2-) ⇌ beta-D-fructofuranose + ATP | intracellular | 2.7.1.1, 2.7.1.4 | Deima_1720 | -
D-mannose-6-phosphate aldose-ketose-isomerase | beta-D-fructofuranose 6-phosphate(2-) ⇌ D-mannopyranose 6-phosphate(2-) | intracellular | 5.3.1.8 | Deima_2787 or MetaCyc_GHZG_2843_MONOMER | -
D-mannose 6-phosphate 1,6-phosphomutase | alpha-D-mannose 1-phosphate(2-) ⇌ D-mannopyranose 6-phosphate(2-) | intracellular | 5.4.2.8 | MetaCyc_GHZG_1066_MONOMER | -
Protein-N(pai)-phosphohistidine:sugar N(pai)-phosphotransferase | 2 H(+) + 2-ammonio-2-deoxy-D-glucopyranose 6-phosphate(1-) + Protein histidine ⇌ 2-ammonio-2-deoxy-D-glucopyranose + Protein N(pi)-phospho-L-histidine | intracellular | 2.7.1.69 | Deima_0543 | -
UTP:alpha-D-galactose-1-phosphate uridylyltransferase | H(+) + diphosphate(3-) + UDP-alpha-D-galactose ⇌ H(+) + UTP (3-) + alpha-D-galactose 1-phosphate(2-) | intracellular | 2.7.7.10 | Deima_1381 | -
ATP:D-galactose 1-phosphotransferase | H(+) + alpha-D-galactose 1-phosphate(2-) + ADP ⇌ ATP + D-galactopyranose | intracellular | 2.7.1.6 | Deima_1380 | -
GTP:alpha-D-mannose-1-phosphate guanylyltransferase | H(+) + GTP + alpha-D-mannose 1-phosphate(2-) ⇌ diphosphate(3-) + GDP-alpha-D-mannose | intracellular | 2.7.7.13 | MetaCyc_GHZG_2851_MONOMER | -
UDP-N-acetyl-D-glucosamine 2-epimerase | H2O + UDP-N-acetyl-alpha-D-glucosamine(2-) ⇌ H(+) + UDP + N-acetyl-alpha-D-mannosamine | intracellular | 3.2.1.-, 3.2.1.183, 5.1.3.14 | Deima_1270 or Deima_2966 | -
ATP:N-acyl-D-mannosamine 6-phosphotransferase | H(+) + N-acetyl-D-mannosamine-6-phosphate + ADP ⇌ ATP + N-acetyl-alpha-D-mannosamine | intracellular | 2.7.1.59, 2.7.1.60 | MetaCyc_GHZG_3042_MONOMER | -
UDP-N-acetyl-D-glucosamine 2-epimerase | UDP-N-acetyl-alpha-D-glucosamine(2-) ⇌ UDP-N-acetyl-alpha-D-mannosamine | intracellular | 5.1.3.14 | Deima_1270 or Deima_2966 or MetaCyc_GHZG_1310_MONOMER or MetaCyc_GHZG_3024_MONOMER | -
Phosphoenolpyruvate:UDP-N-acetyl-D-glucosamine 1-carboxyvinyl-transferase | UDP-N-acetyl-alpha-D-glucosamine(2-) + phosphoenolpyruvate ⇌ UDP-N-acetyl-3-O-(1-carboxylatovinyl)-alpha-D-glucosamine + phosphate | intracellular | 2.5.1.7 | Deima_1313 or MetaCyc_GHZG_1354_MONOMER | -
UDP-N-acetylmuramate:NADP+ oxidoreductase | H(+) + NADH(2-) + UDP-N-acetyl-3-O-(1-carboxylatovinyl)-alpha-D-glucosamine ⇌ UDP-N-acetyl-alpha-D-muramate + NAD(+) | intracellular | 1.1.1.158 | Deima_1647 | -
UDP-glucose:NAD+ 6-oxidoreductase | H2O + UDP-D-glucose(2-) + 2 NAD(+) ⇌ 3 H(+) + 2 NADH(2-) + UDP-alpha-D-glucuronate(3-) | intracellular | 1.1.1.22 | Deima_0155 or MetaCyc_GHZG_159_MONOMER | -
UDP-D-glucuronate carboxy-lyase (UDP-D-xylose-forming) | H(+) + UDP-alpha-D-glucuronate(3-) ⇌ CO(2) + UDP-alpha-D-xylose | intracellular | 4.1.1.35 | MetaCyc_GHZG_158_MONOMER | -
UDP-N-acetylmuramate:NADP+ oxidoreductase | H(+) + UDP-N-acetyl-3-O-(1-carboxylatovinyl)-alpha-D-glucosamine + NADPH ⇌ NADP(+) + UDP-N-acetyl-alpha-D-muramate | intracellular | 1.1.1.158 | Deima_1647 or MetaCyc_GHZG_1691_MONOMER | -
chitobiose N-acetylglucosaminohydrolase | N,N'-diacetylchitobiose + H2O ⇌ 2 N-acetyl-D-glucosamine | intracellular | 3.2.1.52 | Deima_0865 | -
D-Mannitol:NAD+ 2-oxidoreductase | H2O + chitin ⇌ N-acetyl-D-glucosamine + chitin | intracellular | 3.2.1.14 | Deima_0872 or Deima_3131 | -
[1,4-(N-Acetyl-beta-D-glucosaminyl)]n glycanohydrolase | H2O + chitin ⇌ N-acetyl-D-glucosaminide + chitin | intracellular | 3.2.1.14 | Deima_0872 or Deima_3131 | -
alpha-L-arabinan arabinofuranohydrolase | H2O + Arabinan ⇌ L-arabinopyranose + Arabinan | intracellular | 3.2.1.55 | Deima_0257 | -

Genes: Deima_2445, MetaCyc_GHZG_2498_MONOMER, Deima_1394, MetaCyc_GHZG_1436_MONOMER, Deima_2984, Deima_3077, Deima_2807, Deima_0155, MetaCyc_GHZG_159_MONOMER, Deima_1720, Deima_2787, MetaCyc_GHZG_2843_MONOMER, Deima_2748, MetaCyc_GHZG_2804_MONOMER, MetaCyc_GHZG_3026_MONOMER, Deima_1381, MetaCyc_GHZG_1423_MONOMER, Deima_1380, Deima_0539, Deima_2815, Deima_3054, MetaCyc_GHZG_550_MONOMER, MetaCyc_GHZG_2872_MONOMER, Deima_0167, MetaCyc_GHZG_171_MONOMER, Deima_0570, Deima_1785, MetaCyc_GHZG_584_MONOMER, MetaCyc_GHZG_1831_MONOMER, Deima_1188, MetaCyc_GHZG_1227_MONOMER, Deima_1270, Deima_2966, Deima_0540, MetaCyc_GHZG_551_MONOMER, Deima_1032, MetaCyc_GHZG_1066_MONOMER, MetaCyc_GHZG_2433_MONOMER, MetaCyc_GHZG_1310_MONOMER, MetaCyc_GHZG_3024_MONOMER, Deima_1313, MetaCyc_GHZG_1354_MONOMER, Deima_1647, MetaCyc_GHZG_1691_MONOMER, Deima_0865, Deima_0872, Deima_3131, Deima_0543, Deima_0257, MetaCyc_GHZG_3042_MONOMER, MetaCyc_GHZG_2851_MONOMER, MetaCyc_GHZG_158_MONOMER

Subsystem: Amino sugar and nucleotide sugar metabolism